SRR9222281.asm1 (Gibbons-Lab/2021_microbiome_course_data): Transport, Outer Membrane Porin (part 2 of 2)
Organism: an organism or community that the file does not name
286 reactions and 14 genes.
The model file names no subsystems; reactions are grouped by the subsystem or pathway that their identifiers have in BiGG, VMH, KEGG or MetaCyc, so a group may be only a fragment of its pathway.

reaction | equation | compartment | EC | gene rule | PMID
GLYALDtex: Glyceraldehyde transport via diffusion (extracellular to periplasm) | D-Glyceraldehyde [extracellular space] <=> D-Glyceraldehyde [periplasm] | several | - | k141_1084_36 or k141_2288_350 or k141_233_87 or k141_2412_132 or k141_2630_58 | -
GLYBtex: Glycine betaine transport via diffusion (extracellular to periplasm) | Glycine betaine [extracellular space] <=> Glycine betaine [periplasm] | several | - | k141_1084_36 or k141_2288_350 or k141_233_87 or k141_2412_132 or k141_2630_58 | -
GLYC2Ptex: Glycerol-2-phosphate transport via diffusion (extracellular to periplasm) | Glycerol 2-phosphate [extracellular space] <=> Glycerol 2-phosphate [periplasm] | several | - | k141_1084_36 or k141_2288_350 or k141_233_87 or k141_2412_132 or k141_2630_58 | -
GLYC3Ptex: Glycerol-3-phosphate transport via diffusion (extracellular to periplasm) | Glycerol 3-phosphate [extracellular space] <=> Glycerol 3-phosphate [periplasm] | several | - | k141_1084_36 or k141_2288_350 or k141_233_87 or k141_2412_132 or k141_2630_58 | -
GLYCAtex: D-glycerate transport via diffusion (extracellular to periplasm) | (R)-Glycerate [extracellular space] <=> (R)-Glycerate [periplasm] | several | - | k141_1084_36 or k141_2288_350 or k141_233_87 or k141_2412_132 or k141_2630_58 | -
GLYCLTtex: Glycolate transport via diffusion (extracellular to periplasm) | Glycolate [extracellular space] <=> Glycolate [periplasm] | several | - | k141_1084_36 or k141_2288_350 or k141_233_87 or k141_2412_132 or k141_2630_58 | -
GLYCtex: Glycerol transport via diffusion (extracellular to periplasm) | Glycerol [extracellular space] <=> Glycerol [periplasm] | several | - | k141_1084_36 or k141_2288_350 or k141_233_87 or k141_2412_132 or k141_2630_58 | -
GLYtex: Glycine transport via diffusion (extracellular to periplasm) | Glycine [extracellular space] <=> Glycine [periplasm] | several | - | k141_1084_36 or k141_2288_350 or k141_233_87 or k141_2412_132 or k141_2630_58 | -
GMPtex: GMP transport via diffusion (extracellular to periplasm) | GMP [extracellular space] <=> GMP [periplasm] | several | - | k141_1084_36 or k141_2288_350 or k141_233_87 or k141_2412_132 or k141_2630_58 | -
GSNtex: Guanosine transport via diffusion (extracellular to periplasm) | Guanosine [extracellular space] <=> Guanosine [periplasm] | several | - | k141_1084_36 or k141_2288_350 or k141_233_87 or k141_2412_132 or k141_2630_58 | -
GTHRDtex: Glutathione transport via diffusion (extracellular to periplasm) | Reduced glutathione [extracellular space] <=> Reduced glutathione [periplasm] | several | - | k141_1084_36 or k141_2288_350 or k141_233_87 or k141_2412_132 or k141_2630_58 | -
GTPtex: GTP transport via diffusion (extracellular to periplasm) | GTP [extracellular space] <=> GTP [periplasm] | several | - | k141_1084_36 or k141_2288_350 or k141_233_87 or k141_2412_132 or k141_2630_58 | -
H2O2tex: Hydrogen peroxide transport via diffusion (external) | Hydrogen peroxide [extracellular space] <=> Hydrogen peroxide [periplasm] | several | - | k141_1084_36 or k141_2288_350 or k141_233_87 or k141_2412_132 or k141_2630_58 (can also be spontaneous) | -
H2Otex: H2O transport via diffusion (extracellular to periplasm) | H2O [extracellular space] <=> H2O [periplasm] | several | - | k141_1084_36 or k141_2152_111 or k141_2288_350 or k141_233_87 or k141_2412_132 or k141_2630_58 or k141_90_4 (can also be spontaneous) | -
H2Stex: H2s transport via diffusion (extracellular to periplasm) | Hydrogen sulfide [extracellular space] <=> Hydrogen sulfide [periplasm] | several | - | k141_1084_36 or k141_2288_350 or k141_233_87 or k141_2412_132 or k141_2630_58 | -
H2tex: Hydrogen transport via diffusion (extracellular to periplasm) | Hydrogen [extracellular space] <=> Hydrogen [periplasm] | several | - | k141_1084_36 or k141_2288_350 or k141_233_87 or k141_2412_132 or k141_2630_58 or (k141_2025_193 and k141_2152_96) | -
HCINNMtex: 3-hydroxycinnamic acid transport via diffusion (extracellular to periplasm) | 3-hydroxycinnamic acid [extracellular space] <=> 3-hydroxycinnamic acid [periplasm] | several | - | k141_1084_36 or k141_2288_350 or k141_233_87 or k141_2412_132 or k141_2630_58 | -
HG2tex: Mercury (Hg+2) transport via diffusion (extracellular to periplasm) | Mercury charged 2 [extracellular space] <=> Mercury charged 2 [periplasm] | several | - | k141_1084_36 or k141_2288_350 or k141_233_87 or k141_2412_132 or k141_2630_58 | -
HIStex: L-histidine transport via diffusion (extracellular to periplasm) | L-Histidine [extracellular space] <=> L-Histidine [periplasm] | several | - | k141_1084_36 or k141_2288_350 or k141_233_87 or k141_2412_132 or k141_2630_58 | -
HOMtex: L-homoserine transport via diffusion (extracellular to periplasm) | L-Homoserine [extracellular space] <=> L-Homoserine [periplasm] | several | - | k141_1084_36 or k141_2288_350 or k141_233_87 or k141_2412_132 or k141_2630_58 | -
HPPPNtex: 3-(3-hydroxyphenyl)propionate transport via diffusion (extracellular to periplasm) | 3-(3-hydroxy-phenyl)propionate [extracellular space] <=> 3-(3-hydroxy-phenyl)propionate [periplasm] | several | - | k141_1084_36 or k141_2288_350 or k141_233_87 or k141_2412_132 or k141_2630_58 | -
HXAtex: Hexanoate transport via diffusion (extracellular to periplasm) | Hexanoate (n-C6:0) [extracellular space] <=> Hexanoate (n-C6:0) [periplasm] | several | - | k141_1084_36 or k141_2288_350 or k141_233_87 or k141_2412_132 or k141_2630_58 | -
HYXNtex: Hypoxanthine transport via diffusion (extracellular to periplasm) | Hypoxanthine [extracellular space] <=> Hypoxanthine [periplasm] | several | - | k141_1084_36 or k141_2288_350 or k141_233_87 or k141_2412_132 or k141_2630_58 | -
Htex: Proton transport via diffusion (extracellular to periplasm) | H+ [extracellular space] <=> H+ [periplasm] | several | - | k141_1084_36 or k141_2288_350 or k141_233_87 or k141_2412_132 or k141_2630_58 | -
ICITtex: Citrate transport via diffusion extracellular to periplasm | Isocitrate [extracellular space] <=> Isocitrate [periplasm] | several | - | k141_1084_36 or k141_233_87 or k141_2412_132 or k141_2630_58 | -
IDONtex: L-idonate transport via diffusion (extracellular to periplasm) | L-Idonate [extracellular space] <=> L-Idonate [periplasm] | several | - | k141_1084_36 or k141_2288_350 or k141_233_87 or k141_2412_132 or k141_2630_58 | -
ILEtex: L-isoleucine transport via diffusion (extracellular to periplasm) | L-Isoleucine [extracellular space] <=> L-Isoleucine [periplasm] | several | - | k141_1084_36 or k141_2288_350 or k141_233_87 or k141_2412_132 or k141_2630_58 | -
IMPtex: IMP transport via diffusion (extracellular to periplasm) | IMP [extracellular space] <=> IMP [periplasm] | several | - | k141_1084_36 or k141_2288_350 or k141_233_87 or k141_2412_132 or k141_2630_58 | -
INDOLEtex: Indole transport via diffusion (extracellular to periplasm) | Indole [extracellular space] <=> Indole [periplasm] | several | - | k141_1084_36 or k141_2288_350 or k141_233_87 or k141_2412_132 or k141_2630_58 | -
INSTtex: Inositol transport via diffusion (extracellular to periplasm) | Myo-Inositol [extracellular space] <=> Myo-Inositol [periplasm] | several | - | k141_1084_36 or k141_2288_350 or k141_233_87 or k141_2412_132 or k141_2630_58 | -
ISETACtex: Isethionate transport via diffusion (extracellular to periplasm) | Isethionic acid [extracellular space] <=> Isethionic acid [periplasm] | several | - | k141_1084_36 or k141_2288_350 or k141_233_87 or k141_2412_132 or k141_2630_58 | -
Ktex: Potassium transport via diffusion (extracellular to periplasm) | Potassium [extracellular space] <=> Potassium [periplasm] | several | - | k141_1084_36 or k141_2288_350 or k141_233_87 or k141_2412_132 or k141_2630_58 | -
LALADGLUtex: L-alanyl-D-glutamate transport via diffusion (extracellular to periplasm) | L-alanine-D-glutamate [extracellular space] <=> L-alanine-D-glutamate [periplasm] | several | - | k141_1084_36 or k141_233_87 or k141_2412_132 or k141_2630_58 | -
LALALGLUtex: L-alanyl-L-glutamate transport via diffusion (extracellular to periplasm) | L-alanine-L-glutamate [extracellular space] <=> L-alanine-L-glutamate [periplasm] | several | - | k141_1084_36 or k141_233_87 or k141_2412_132 or k141_2630_58 | -
LCTStex: Lactose transport via diffusion (extracellular to periplasm) | Lactose [extracellular space] <=> Lactose [periplasm] | several | - | k141_1084_36 or k141_2288_350 or k141_233_87 or k141_2412_132 or k141_2630_58 | -
LEUtex: L-leucine transport via diffusion (extracellular to periplasm) | L-Leucine [extracellular space] <=> L-Leucine [periplasm] | several | - | k141_1084_36 or k141_2288_350 or k141_233_87 or k141_2412_132 or k141_2630_58 | -
LIPOtex: Lipoate transport via diffusion (extracellular to periplasm) | Lipoate [extracellular space] <=> Lipoate [periplasm] | several | - | k141_1084_36 or k141_233_87 or k141_2412_132 or k141_2630_58 | -
LYStex: L-lysine transport via diffusion (extracellular to periplasm) | L-Lysine [extracellular space] <=> L-Lysine [periplasm] | several | - | k141_1084_36 or k141_2288_350 or k141_233_87 or k141_2412_132 or k141_2630_58 | -
LYXtex: L-Lyxose transport via diffusion (extracellular to periplasm) | L-Lyxose [extracellular space] <=> L-Lyxose [periplasm] | several | - | k141_1084_36 or k141_2288_350 or k141_233_87 or k141_2412_132 or k141_2630_58 | -
L_LACtex: L-lactate transport via diffusion (extracellular to periplasm) | L-Lactate [extracellular space] <=> L-Lactate [periplasm] | several | - | k141_1084_36 or k141_2288_350 or k141_233_87 or k141_2412_132 or k141_2630_58 | -
MALDtex: D-Malate transport via diffusion (extracellular to periplasm) | D-Malate [extracellular space] <=> D-Malate [periplasm] | several | - | k141_1084_36 or k141_2288_350 or k141_233_87 or k141_2412_132 or k141_2630_58 | -
MALtex: Malate transport via diffusion (extracellular to periplasm) | L-Malate [extracellular space] <=> L-Malate [periplasm] | several | - | k141_1084_36 or k141_2288_350 or k141_233_87 or k141_2412_132 or k141_2630_58 | -
MAN6Ptex: Mannose 6-phosphate transport via diffusion (extracellular to periplasm) | D-Mannose 6-phosphate [extracellular space] <=> D-Mannose 6-phosphate [periplasm] | several | - | k141_1084_36 or k141_2288_350 or k141_233_87 or k141_2412_132 or k141_2630_58 | -
MANGLYCtex: 2-O-alpha-mannosyl-D-glycerate transport via diffusion (extracellular to periplasm) | 2(alpha-D-Mannosyl)-D-glycerate [extracellular space] <=> 2(alpha-D-Mannosyl)-D-glycerate [periplasm] | several | - | k141_1084_36 or k141_2288_350 or k141_233_87 or k141_2412_132 or k141_2630_58 | -
MANtex: D-mannose transport via diffusion (extracellular to periplasm) | D-Mannose [extracellular space] <=> D-Mannose [periplasm] | several | - | k141_1084_36 or k141_2288_350 or k141_233_87 or k141_2412_132 or k141_2630_58 | -
MELIBtex: Melibiose transport via diffusion (extracellular to periplasm) | Melibiose [extracellular space] <=> Melibiose [periplasm] | several | - | k141_1084_36 or k141_2288_350 or k141_233_87 or k141_2412_132 or k141_2630_58 | -
MEOHtex: Methanol transport via diffusion (extracellular to periplasm) | Methanol [extracellular space] <=> Methanol [periplasm] | several | - | k141_1084_36 or k141_233_87 or k141_2412_132 or k141_2630_58 (can also be spontaneous) | -
METDtex: D-methionine transport via diffusion (extracellular to periplasm) | D-Methionine [extracellular space] <=> D-Methionine [periplasm] | several | - | k141_1084_36 or k141_2288_350 or k141_233_87 or k141_2412_132 or k141_2630_58 | -
METSOX1tex: L-methionine S-oxide diffusion (extracellular) | L-Methionine Sulfoxide [extracellular space] <=> L-Methionine Sulfoxide [periplasm] | several | - | k141_1084_36 or k141_2288_350 or k141_233_87 or k141_2412_132 or k141_2630_58 | -
METSOX2tex: L-methionine R-oxide diffusion (extracellular) | L-methionine-R-sulfoxide [extracellular space] <=> L-methionine-R-sulfoxide [periplasm] | several | - | k141_1084_36 or k141_2288_350 or k141_233_87 or k141_2412_132 or k141_2630_58 | -
METtex: L-methionine transport via diffusion (extracellular to periplasm) | L-Methionine [extracellular space] <=> L-Methionine [periplasm] | several | - | k141_1084_36 or k141_2288_350 or k141_233_87 or k141_2412_132 or k141_2630_58 | -
MG2tex: Magnesium (Mg+2) transport via diffusion (extracellular to periplasm) | Magnesium [extracellular space] <=> Magnesium [periplasm] | several | - | k141_1084_36 or k141_2288_350 or k141_233_87 or k141_2412_132 or k141_2630_58 or k141_554_1 | -
MMETtex: S-methyl-L-methionine transport via diffusion (extracellular to periplasm) | S-Methyl-L-methionine [extracellular space] <=> S-Methyl-L-methionine [periplasm] | several | - | k141_1084_36 or k141_2288_350 or k141_233_87 or k141_2412_132 or k141_2630_58 | -
MNLtex: Mannitol transport via diffusion (extracellular to periplasm) | D-Mannitol [extracellular space] <=> D-Mannitol [periplasm] | several | - | k141_1084_36 or k141_2288_350 or k141_233_87 or k141_2412_132 or k141_2630_58 | -
MNtex: Manganese (Mn+2) transport via diffusion (extracellular to periplasm) | Manganese [extracellular space] <=> Manganese [periplasm] | several | - | k141_1084_36 or k141_2288_350 or k141_233_87 or k141_2412_132 or k141_2630_58 | -
MOBDtex: Molybdate transport via diffusion (extracellular to periplasm) | Molybdate [extracellular space] <=> Molybdate [periplasm] | several | - | k141_1084_36 or k141_2288_350 or k141_233_87 or k141_2412_132 or k141_2630_58 | -
MSO3tex: Methanesulfonate transport via diffusion (extracellular to periplasm) | Methanesulfonate [extracellular space] <=> Methanesulfonate [periplasm] | several | - | k141_1084_36 or k141_2288_350 or k141_233_87 or k141_2412_132 or k141_2630_58 | -
N2Otex: Nitrious oxide transport via diffusion (extracellular to periplasm) | Nitrous oxide [extracellular space] <=> Nitrous oxide [periplasm] | several | - | k141_1084_36 or k141_2288_350 or k141_233_87 or k141_2412_132 or k141_2630_58 | -
NACtex: Nicotinic acid transport via diffusion (extracellular to periplasm) | Nicotinate [extracellular space] <=> Nicotinate [periplasm] | several | - | k141_1084_36 or k141_2288_350 or k141_233_87 or k141_2412_132 or k141_2630_58 | -
NAtex: Sodium transport via diffusion (extracellular to periplasm) | Sodium [extracellular space] <=> Sodium [periplasm] | several | - | k141_1084_36 or k141_2288_350 or k141_233_87 or k141_2412_132 or k141_2630_58 | -
NH4tex: Ammonia transport via diffusion (extracellular to periplasm) | Ammonium [extracellular space] <=> Ammonium [periplasm] | several | - | k141_1084_36 or k141_2288_350 or k141_233_87 or k141_2412_132 or k141_2630_58 (can also be spontaneous) | -
NI2tex: Nickel transport via diffusion (extracellular to periplasm) | Nickel [extracellular space] <=> Nickel [periplasm] | several | - | k141_1084_36 or k141_2288_350 or k141_233_87 or k141_2412_132 or k141_2630_58 | -
NMNtex: NMN transport via diffusion (extracellular to periplasm) | NMN [extracellular space] <=> NMN [periplasm] | several | - | k141_1084_36 or k141_2288_350 or k141_233_87 or k141_2412_132 or k141_2630_58 | -
NO2tex: Nitrite transport via diffusion (extracellular to periplasm) | Nitrite [extracellular space] <=> Nitrite [periplasm] | several | - | k141_1084_36 or k141_2288_350 or k141_233_87 or k141_2412_132 or k141_2630_58 | -
NO3tex: Nitrate transport via diffusion (extracellular to periplasm) | Nitrate [extracellular space] <=> Nitrate [periplasm] | several | - | k141_1084_36 or k141_2288_350 or k141_233_87 or k141_2412_132 or k141_2630_58 | -
NOtex: Nitric oxide transport via diffusion (extracellular to periplasm) | Nitric oxide [extracellular space] <=> Nitric oxide [periplasm] | several | - | k141_1084_36 or k141_2288_350 or k141_233_87 or k141_2412_132 or k141_2630_58 | -
O2Stex: Superoxide anion transport via diffusion (extracellular to periplasm) | Superoxide anion [extracellular space] <=> Superoxide anion [periplasm] | several | - | k141_1084_36 or k141_2288_350 or k141_233_87 or k141_2412_132 or k141_2630_58 | -
O2tex: Oxygen transport via diffusion (extracellular to periplasm) | O2 [extracellular space] <=> O2 [periplasm] | several | - | k141_1084_36 or k141_2288_350 or k141_233_87 or k141_2412_132 or k141_2630_58 (can also be spontaneous) | -
OAAtex: Oxaloacetate transport via diffusion extracellular to periplasm | Oxaloacetate [extracellular space] <=> Oxaloacetate [periplasm] | several | 5.3.2.2 | k141_1084_36 or k141_233_87 or k141_2412_132 or k141_2630_58 | -
OCTAtex: Octanoate transport via diffusion (extracellular to periplasm) | Octanoate (n-C8:0) [extracellular space] <=> Octanoate (n-C8:0) [periplasm] | several | - | k141_1084_36 or k141_2288_350 or k141_233_87 or k141_2412_132 or k141_2630_58 | -
ORNtex: Ornithine transport via diffusion (extracellular to periplasm) | Ornithine [extracellular space] <=> Ornithine [periplasm] | several | - | k141_1084_36 or k141_2288_350 or k141_233_87 or k141_2412_132 or k141_2630_58 | -
OROTtex: Orotate transport via diffusion (extracellular to periplasm) | Orotate [extracellular space] <=> Orotate [periplasm] | several | - | k141_1084_36 or k141_2288_350 or k141_233_87 or k141_2412_132 or k141_2630_58 | -
PACALDtex: Phenethylacetaldehyde transport via diffusion (extracellular to periplasm) | Phenylacetaldehyde [extracellular space] <=> Phenylacetaldehyde [periplasm] | several | - | k141_1084_36 or k141_2288_350 or k141_233_87 or k141_2412_132 or k141_2630_58 | -
PEAMNtex: Phenethylamine transport via diffusion (extracellular to periplasm) | Phenethylamine [extracellular space] <=> Phenethylamine [periplasm] | several | - | k141_1084_36 or k141_2288_350 or k141_233_87 or k141_2412_132 or k141_2630_58 | -
PEPtex: Phosphoenolpyruvate transport via diffusion extracellular to periplasm | Phosphoenolpyruvate [extracellular space] <=> Phosphoenolpyruvate [periplasm] | several | - | k141_1084_36 or k141_233_87 or k141_2412_132 or k141_2630_58 | -
PHEtex: L-phenylalanine transport via diffusion (extracellular to periplasm) | L-Phenylalanine [extracellular space] <=> L-Phenylalanine [periplasm] | several | - | k141_1084_36 or k141_2288_350 or k141_233_87 or k141_2412_132 or k141_2630_58 | -
PItex: Phosphate transport via diffusion (extracellular to periplasm) | Phosphate [extracellular space] <=> Phosphate [periplasm] | several | - | k141_1084_36 or k141_2288_350 or k141_233_87 or k141_2412_132 or k141_2630_58 | -
PNTOtex: Pantothenate transport via diffusion (extracellular to periplasm) | (R)-Pantothenate [extracellular space] <=> (R)-Pantothenate [periplasm] | several | - | k141_1084_36 or k141_2288_350 or k141_233_87 or k141_2412_132 or k141_2630_58 | -
PPALtex: Propanal transport via diffusion (extracellular to periplasm) | Propanal [extracellular space] <=> Propanal [periplasm] | several | - | k141_1084_36 or k141_2288_350 or k141_233_87 or k141_2412_132 or k141_2630_58 | -
PPAtex: Propionate transport via diffusion | Propionate (n-C3:0) [extracellular space] <=> Propionate (n-C3:0) [periplasm] | several | - | k141_1084_36 or k141_2288_350 or k141_233_87 or k141_2412_132 or k141_2630_58 | -
PPPNtex: 3-phenylpropionate transport via diffusion (extracellular to periplasm) | Phenylpropanoate [extracellular space] <=> Phenylpropanoate [periplasm] | several | - | k141_1084_36 or k141_2288_350 or k141_233_87 or k141_2412_132 or k141_2630_58 | -
PPTtex: Phosphonate transport via diffusion (extracellular to periplasm) | Phosphonate [extracellular space] <=> Phosphonate [periplasm] | several | - | k141_1084_36 or k141_2288_350 or k141_233_87 or k141_2412_132 or k141_2630_58 | -
PROGLYtex: L-Prolinylglycine transport via diffusion (extracellular to periplasm) | L-Prolinylglycine [extracellular space] <=> L-Prolinylglycine [periplasm] | several | - | k141_1084_36 or k141_2288_350 or k141_233_87 or k141_2412_132 or k141_2630_58 | -
PROtex: L-proline transport via diffusion (extracellular to periplasm) | L-Proline [extracellular space] <=> L-Proline [periplasm] | several | - | k141_1084_36 or k141_2288_350 or k141_233_87 or k141_2412_132 or k141_2630_58 | -
PSERtex: Phospho-L-serine transport via diffusion (extracellular to periplasm) | O-Phospho-L-serine [extracellular space] <=> O-Phospho-L-serine [periplasm] | several | - | k141_1084_36 or k141_2288_350 or k141_233_87 or k141_2412_132 or k141_2630_58 | -
PSURItex: Pseudouridine transport via diffusion (extracellular to periplasm) | Pseudouridine [extracellular space] <=> Pseudouridine [periplasm] | several | - | k141_1084_36 or k141_233_87 or k141_2412_132 or k141_2630_58 | -
PTRCtex: Putrescine transport via diffusion (extracellular to periplasm) | Putrescine [extracellular space] <=> Putrescine [periplasm] | several | - | k141_1084_36 or k141_2288_350 or k141_233_87 or k141_2412_132 or k141_2630_58 | -
PYDAMtex: Pyridoxamine transport via diffusion (extracellular) | Pyridoxamine [extracellular space] <=> Pyridoxamine [periplasm] | several | - | k141_1084_36 or k141_233_87 or k141_2412_132 or k141_2630_58 | -
PYDXNtex: Pyridoxine transport via diffusion (extracellular) | Pyridoxine [extracellular space] <=> Pyridoxine [periplasm] | several | - | k141_1084_36 or k141_233_87 or k141_2412_132 or k141_2630_58 | -
PYDXtex: Pyridoxal transport via diffusion (extracellular) | Pyridoxal [extracellular space] <=> Pyridoxal [periplasm] | several | - | k141_1084_36 or k141_233_87 or k141_2412_132 or k141_2630_58 | -
PYRtex: Pyruvate transport via diffusion (extracellular to periplasm) | Pyruvate [extracellular space] <=> Pyruvate [periplasm] | several | - | k141_1084_36 or k141_2288_350 or k141_233_87 or k141_2412_132 or k141_2630_58 | -
QUIN2tex: Quinate transport via diffusion (extracellular to periplasm) | Quinate [extracellular space] <=> Quinate [periplasm] | several | - | k141_1084_36 or k141_233_87 or k141_2412_132 or k141_2630_58 | -
R5Ptex: Ribose 5-phosphate transport via diffusion (extracellular to periplasm) | Alpha-D-Ribose 5-phosphate [extracellular space] <=> Alpha-D-Ribose 5-phosphate [periplasm] | several | - | k141_1084_36 or k141_2288_350 or k141_233_87 or k141_2412_132 or k141_2630_58 | -
RAFFtex: Raffinose transport transport via diffusion extracellular to periplasm | Raffinose [extracellular space] <=> Raffinose [periplasm] | several | - | k141_1084_36 or k141_233_87 or k141_2412_132 or k141_2630_58 | -
RIBtex: Ribose transport via diffusion (extracellular to periplasm) | D-Ribose [extracellular space] <=> D-Ribose [periplasm] | several | - | k141_1084_36 or k141_2288_350 or k141_233_87 or k141_2412_132 or k141_2630_58 | -
RMNtex: L-rhamnose transport via diffusion (extracellular to periplasm) | L-Rhamnose [extracellular space] <=> L-Rhamnose [periplasm] | several | - | k141_1084_36 or k141_2288_350 or k141_233_87 or k141_2412_132 or k141_2630_58 | -
SALCHSXtex: Salmochelin SX via diffusion extracellular to periplasm | Salmochelin-SX [extracellular space] <=> Salmochelin-SX [periplasm] | several | - | k141_1084_36 or k141_233_87 or k141_2412_132 or k141_2630_58 | -
SBTtex: D-sorbitol transport via diffusion (extracellular to periplasm) | D-Sorbitol [extracellular space] <=> D-Sorbitol [periplasm] | several | - | k141_1084_36 or k141_2288_350 or k141_233_87 or k141_2412_132 or k141_2630_58 | -
SELtex: Selenate transport via diffusion (extracellular to periplasm) | Selenate [extracellular space] <=> Selenate [periplasm] | several | - | k141_1084_36 or k141_233_87 or k141_2412_132 or k141_2630_58 | -
SERtex: L-serine transport via diffusion (extracellular to periplasm) | L-Serine [extracellular space] <=> L-Serine [periplasm] | several | - | k141_1084_36 or k141_2288_350 or k141_233_87 or k141_2412_132 or k141_2630_58 | -
SKMtex: Shikimate transport via diffusion (extracellular to periplasm) | Shikimate [extracellular space] <=> Shikimate [periplasm] | several | - | k141_1084_36 or k141_2288_350 or k141_233_87 or k141_2412_132 or k141_2630_58 | -
SLNTtex: Selenite transport via diffusion (extracellular to periplasm) | Selenite [extracellular space] <=> Selenite [periplasm] | several | - | k141_1084_36 or k141_233_87 or k141_2412_132 or k141_2630_58 | -
SO3tex: Sulfite transport via diffusion (extracellular to periplasm) | Sulfite [extracellular space] <=> Sulfite [periplasm] | several | - | k141_1084_36 or k141_2288_350 or k141_233_87 or k141_2412_132 or k141_2630_58 | -
SO4tex: Sulfate transport via diffusion (extracellular to periplasm) | Sulfate [extracellular space] <=> Sulfate [periplasm] | several | - | k141_1084_36 or k141_2288_350 or k141_233_87 or k141_2412_132 or k141_2630_58 or k141_754_4 | -
SPMDtex: Spermidine transport via diffusion (extracellular to periplasm) | Spermidine [extracellular space] <=> Spermidine [periplasm] | several | - | k141_1084_36 or k141_2288_350 or k141_233_87 or k141_2412_132 or k141_2630_58 | -
SUCCtex: Succinate transport via diffusion (extracellular to periplasm) | Succinate [extracellular space] <=> Succinate [periplasm] | several | - | k141_1084_36 or k141_2288_350 or k141_233_87 or k141_2412_132 or k141_2630_58 | -
SUCRtex: Sucrose transport transport via diffusion (extracellular to periplasm) | Sucrose [extracellular space] <=> Sucrose [periplasm] | several | - | k141_1084_36 or k141_233_87 or k141_2412_132 or k141_2630_58 | -
SUCtpp: Sucrose transport via permease | Sucrose [periplasm] => Sucrose [cytosol] | several | - | k141_2025_127 | -
SULFACtex: Sulfoaceate transport via diffusion (extracellular to periplasm) | Sulfoacetate [extracellular space] <=> Sulfoacetate [periplasm] | several | - | k141_1084_36 or k141_2288_350 or k141_233_87 or k141_2412_132 or k141_2630_58 | -
TAGtex: D Tagatose transport via diffusion extracellular to periplasm | D-Tagatose [extracellular space] <=> D-Tagatose [periplasm] | several | - | k141_1084_36 or k141_233_87 or k141_2412_132 or k141_2630_58 | -
TARTRDtex: D-tartrate transport via diffusion (extracellular to periplasm) | D-tartrate [extracellular space] <=> D-tartrate [periplasm] | several | - | k141_1084_36 or k141_233_87 or k141_2412_132 or k141_2630_58 | -
TARTRtex: Tartrate transport via diffusion (extracellular to periplasm) | L-tartrate [extracellular space] <=> L-tartrate [periplasm] | several | - | k141_1084_36 or k141_2288_350 or k141_233_87 or k141_2412_132 or k141_2630_58 | -
TAURtex: Taurine transport via diffusion (extracellular to periplasm) | Taurine [extracellular space] <=> Taurine [periplasm] | several | - | k141_1084_36 or k141_2288_350 or k141_233_87 or k141_2412_132 or k141_2630_58 | -
TCYNTtex: Thiocyanate transport via diffusion (extracellular to periplasm) | Thiocyanate [extracellular space] <=> Thiocyanate [periplasm] | several | - | k141_1084_36 or k141_2288_350 or k141_233_87 or k141_2412_132 or k141_2630_58 | -
TETtex: Tetrathionate transport via diffusion extracellular to periplasm | Tetrathionate [extracellular space] <=> Tetrathionate [periplasm] | several | - | k141_1084_36 or k141_233_87 or k141_2412_132 or k141_2630_58 | -
THMDtex: Thymidine transport via diffusion (extracellular to periplasm) | Thymidine [extracellular space] <=> Thymidine [periplasm] | several | - | k141_1084_36 or k141_2288_350 or k141_233_87 or k141_2412_132 or k141_2630_58 | -
THMtex: Thiamine transport via diffusion (extracellular to periplasm) | Thiamin [extracellular space] <=> Thiamin [periplasm] | several | - | k141_1084_36 or k141_2288_350 or k141_233_87 or k141_2412_132 or k141_2630_58 | -
THRPtex: Phospho-L-threonine transport via diffusion (extracellular to periplasm) | L-Threonine O-3-phosphate [extracellular space] <=> L-Threonine O-3-phosphate [periplasm] | several | - | k141_1084_36 or k141_2288_350 or k141_233_87 or k141_2412_132 or k141_2630_58 | -
THRtex: L-threonine transport via diffusion (extracellular to periplasm) | L-Threonine [extracellular space] <=> L-Threonine [periplasm] | several | - | k141_1084_36 or k141_2288_350 or k141_233_87 or k141_2412_132 or k141_2630_58 | -
THYMtex: Thymine transport via diffusion (extracellular to periplasm) | Thymine [extracellular space] <=> Thymine [periplasm] | several | - | k141_1084_36 or k141_2288_350 or k141_233_87 or k141_2412_132 or k141_2630_58 | -
TMAOtex: Trimethylamine N-oxide transport via diffusion (extracellular to periplasm) | Trimethylamine N-oxide [extracellular space] <=> Trimethylamine N-oxide [periplasm] | several | - | k141_1084_36 or k141_2288_350 or k141_233_87 or k141_2412_132 or k141_2630_58 | -
TMAtex: Trimethylamine transport via diffusion (extracellular to periplasm) | Trimethylamine [extracellular space] <=> Trimethylamine [periplasm] | several | - | k141_1084_36 or k141_2288_350 or k141_233_87 or k141_2412_132 or k141_2630_58 | -
TREtex: Trehalose transport via diffusion (extracellular to periplasm) | Trehalose [extracellular space] <=> Trehalose [periplasm] | several | - | k141_1084_36 or k141_2288_350 or k141_233_87 or k141_2412_132 or k141_2630_58 | -
TRPtex: L-tryptophan transport via diffusion (extracellular to periplasm) | L-Tryptophan [extracellular space] <=> L-Tryptophan [periplasm] | several | - | k141_1084_36 or k141_2288_350 or k141_233_87 or k141_2412_132 or k141_2630_58 | -
TSULtex: Thiosulfate transport via diffusion (extracellular to periplasm) | Thiosulfate [extracellular space] <=> Thiosulfate [periplasm] | several | - | k141_1084_36 or k141_2288_350 or k141_233_87 or k141_2412_132 or k141_2630_58 | -
TTRCYCtex: Tetracycline transport via diffusion (extracellular to periplasm) | Tetracycline [extracellular space] <=> Tetracycline [periplasm] | several | - | k141_1084_36 or k141_233_87 or k141_2412_132 or k141_2630_58 | -
TYMtex: Tyramine transport via diffusion (extracellular to periplasm) | Tyramine [extracellular space] <=> Tyramine [periplasm] | several | - | k141_1084_36 or k141_2288_350 or k141_233_87 or k141_2412_132 or k141_2630_58 | -
TYRPtex: Phopho-L-tyrosine transport via diffusion (extracellular to periplasm) | Phosphotyrosine [extracellular space] <=> Phosphotyrosine [periplasm] | several | - | k141_1084_36 or k141_2288_350 or k141_233_87 or k141_2412_132 or k141_2630_58 | -
TYRtex: L-tyrosine transport via diffusion (extracellular to periplasm) | L-Tyrosine [extracellular space] <=> L-Tyrosine [periplasm] | several | - | k141_1084_36 or k141_2288_350 or k141_233_87 or k141_2412_132 or k141_2630_58 | -
UACGAMtex: UDP-N-acetyl-D-glucosamine transport via diffusion (extracellular to periplasm) | UDP-N-acetyl-D-glucosamine [extracellular space] <=> UDP-N-acetyl-D-glucosamine [periplasm] | several | - | k141_1084_36 or k141_2288_350 or k141_233_87 or k141_2412_132 or k141_2630_58 | -
UDPACGALtex: UDP-N-acetyl-D-galactosamine transport via diffusion (extracellular to periplasm) | UDP-N-acetyl-D-galactosamine [extracellular space] <=> UDP-N-acetyl-D-galactosamine [periplasm] | several | - | k141_1084_36 or k141_2288_350 or k141_233_87 or k141_2412_132 or k141_2630_58 | -
UDPGALtex: UDPgalactose transport via diffusion (extracellular to periplasm) | UDPgalactose [extracellular space] <=> UDPgalactose [periplasm] | several | - | k141_1084_36 or k141_2288_350 or k141_233_87 or k141_2412_132 or k141_2630_58 | -
UDPGLCURtex: UDP-D-glucuronate transport via diffusion (extracellular to periplasm) | UDP-D-glucuronate [extracellular space] <=> UDP-D-glucuronate [periplasm] | several | - | k141_1084_36 or k141_2288_350 or k141_233_87 or k141_2412_132 or k141_2630_58 | -
UDPGtex: UDPglucose transport via diffusion (extracellular to periplasm) | UDPglucose [extracellular space] <=> UDPglucose [periplasm] | several | - | k141_1084_36 or k141_2288_350 or k141_233_87 or k141_2412_132 or k141_2630_58 | -
UMPtex: UMP transport via diffusion (extracellular to periplasm) | UMP [extracellular space] <=> UMP [periplasm] | several | - | k141_1084_36 or k141_2288_350 or k141_233_87 or k141_2412_132 or k141_2630_58 | -
URATEtex: Uric acid transport | Urate [extracellular space] <=> Urate [periplasm] | several | - | k141_1084_36 or k141_233_87 or k141_2412_132 or k141_2630_58 | -
URAtex: Uracil transport via diffusion (extracellular to periplasm) | Uracil [extracellular space] <=> Uracil [periplasm] | several | - | k141_1084_36 or k141_2288_350 or k141_233_87 or k141_2412_132 or k141_2630_58 | -
UREAtex: Urea transport via diffusion (extracellular to periplasm) | Urea [extracellular space] <=> Urea [periplasm] | several | - | k141_1084_36 or k141_2288_350 or k141_233_87 or k141_2412_132 or k141_2630_58 | -
VALtex: L-valine transport via diffusion (extracellular to periplasm) | L-Valine [extracellular space] <=> L-Valine [periplasm] | several | - | k141_1084_36 or k141_2288_350 or k141_233_87 or k141_2412_132 or k141_2630_58 | -
XANtex: Xanthine transport via diffusion (extracellular to periplasm) | Xanthine [extracellular space] <=> Xanthine [periplasm] | several | - | k141_1084_36 or k141_2288_350 or k141_233_87 or k141_2412_132 or k141_2630_58 | -
XMPtex: XMP transport via diffusion (extracellular to periplasm) | Xanthosine 5'-phosphate [extracellular space] <=> Xanthosine 5'-phosphate [periplasm] | several | - | k141_1084_36 or k141_2288_350 or k141_233_87 or k141_2412_132 or k141_2630_58 | -
XTSNtex: Xanthosine transport via diffusion (extracellular to periplasm) | Xanthosine [extracellular space] <=> Xanthosine [periplasm] | several | - | k141_1084_36 or k141_2288_350 or k141_233_87 or k141_2412_132 or k141_2630_58 | -
XYLUtex: L-xylulose transport via diffusion (extracellular to periplasm) | L-Xylulose [extracellular space] <=> L-Xylulose [periplasm] | several | - | k141_1084_36 or k141_2288_350 or k141_233_87 or k141_2412_132 or k141_2630_58 | -
XYLtex: D-xylose transport via diffusion (extracellular to periplasm) | D-Xylose [extracellular space] <=> D-Xylose [periplasm] | several | - | k141_1084_36 or k141_2288_350 or k141_233_87 or k141_2412_132 or k141_2630_58 | -
Zn2tex: Zinc (Zn+2) transport via diffusion (extracellular to periplasm) | Zinc [extracellular space] <=> Zinc [periplasm] | several | - | k141_1084_36 or k141_2288_350 or k141_233_87 or k141_2412_132 or k141_2630_58 | -